One subsystem of F_prausnitzii_A2165 (cumbof/muODE), a genome-scale metabolic model of an organism or community that the file does not name: 3 reactions and 3 genes.

1. 3-Dehydroquinate hydro-lyase, EC 4.2.1.10
   5-Dehydroquinate → H2O + 3-Dehydroshikimate  (cytosol)
   Genes: CP022479_1_1495

2. Phosphoenolpyruvate:3-phosphoshikimate 5-O-(1-carboxyvinyl)-transferase, EC 2.5.1.19
   Phosphoenolpyruvate + 3-phosphoshikimate ⇌ Phosphate + 5-O--1-Carboxyvinyl-3-phosphoshikimate  (cytosol)
   Genes: CP022479_1_1524

3. 5-O-(1-Carboxyvinyl)-3-phosphoshikimate phosphate-lyase (chorismate-forming), EC 4.2.3.5
   5-O--1-Carboxyvinyl-3-phosphoshikimate → Phosphate + Chorismate  (cytosol)
   Genes: CP022479_1_1528

Genes: CP022479_1_1528, CP022479_1_1495, CP022479_1_1524

Subsystem: chorismate biosynthesis from 3-dehydroquinate